Pyrimidine metabolism in Clostridiales bacterium 1 7 47FAA  & VE202-28 (metagenomic species pangenome msp_0772)
Subsystem of Gut microbiome atlas model msp_0772, a genome-scale metabolic model of Clostridiales bacterium 1 7 47FAA  & VE202-28 (metagenomic species pangenome msp_0772). It holds 47 reactions.
The model file names no subsystems; reactions are grouped by the subsystem or pathway that their identifiers have in BiGG, VMH, KEGG or MetaCyc, so a group may be only a fragment of its pathway.

1. Cytidine-5'-monophosphate phosphohydrolase, EC 3.1.3.5, 3.1.3.5
   H2O + CMP → Phosphate + H+ + Cytidine  (cytosol)

2. ATP:cytidine 5'-phosphotransferase, EC 2.7.1.48
   ATP + Cytidine → ADP + CMP  (cytosol)

3. UTP:cytidine 5'-phosphotransferase, EC 2.7.1.48
   UTP + Cytidine → UDP + CMP  (cytosol)

4. GTP:cytidine 5'-phosphotransferase, EC 2.7.1.48
   GTP + Cytidine → GDP + CMP  (cytosol)

5. ITP:cytidine 5'-phosphotransferase, EC 2.7.1.48
   ITP + Cytidine → CMP + IDP  (cytosol)

6. dGTP:cytidine 5'-phosphotransferase, EC 2.7.1.48
   dGTP + Cytidine → CMP + dGDP  (cytosol)

7. Cytidine ribohydrolase, EC 3.2.2.8
   H2O + Cytidine ⇌ D-Ribose + Cytosine  (cytosol)

8. Uridine ribohydrolase, EC 3.2.2.3, 3.2.2.8
   H2O + Uridine ⇌ Uracil + D-Ribose  (cytosol)

9. 5,6-Dihydrouracil:NAD+ oxidoreductase, EC 1.3.1.1
   NADH + H+ + Uracil → NAD + Hydrouracil  (cytosol)

10. 5,6-Dihydrouracil amidohydrolase, EC 3.5.2.2
   H2O + Hydrouracil → H+ + 3-Ureidopropanoate  (cytosol)

11. N-Carbamoyl-beta-alanine amidohydrolase, EC 3.5.1.6
   H2O + 2 H+ + 3-Ureidopropanoate → CO2 + NH3 + beta-Alanine  (cytosol)

12. Uridine:orthophosphate ribosyltransferase, EC 2.4.2.2, 2.4.2.3
   Phosphate + H+ + Uridine ⇌ Uracil + Ribose 1-phosphate  (cytosol)

13. deoxyuridine:orthophosphate 2-deoxy-D-ribosyltransferase, EC 2.4.2.1, 2.4.2.4, 2.4.2.23, 2.4.2.2
   Phosphate + H+ + Deoxyuridine ⇌ Uracil + deoxyribose-1-phosphate  (cytosol)

14. Cytosine aminohydrolase, EC 3.5.4.1
   H2O + H+ + Cytosine → NH3 + Uracil  (cytosol)

15. dUTP:cytidine 5'-phosphotransferase, EC 2.7.1.48
   dUTP + Cytidine → CMP + dUDP  (cytosol)

16. ATP:CMP phosphotransferase, EC 2.7.4.14
   ATP + CMP ⇌ ADP + CDP  (cytosol)

17. UTP:ammonia ligase(ADP-forming), EC 6.3.4.2
   ATP + NH3 + UTP ⇌ ADP + Phosphate + CTP + 2 H+  (cytosol)

18. UTP:ammonia ligase(ADP-forming), EC 6.3.4.2
   H2O + ATP + L-Glutamine + UTP → ADP + Phosphate + L-Glutamate + CTP + 2 H+  (cytosol)

19. Carbon-dioxide:L-glutamine amido-ligase (ADP-forming,, EC 6.3.5.5
   H2O + 2 ATP + L-Glutamine + H2CO3 → 2 ADP + Phosphate + L-Glutamate + H+ + Carbamoylphosphate  (cytosol)

20. 5-Methylcytosine aminohydrolase, EC 3.5.4.1
   H2O + H+ + 5-Methylcytosine → NH3 + Thymine  (cytosol)

21. 5,6-Dihydrothymine:NAD+ oxidoreductase, EC 1.3.1.1
   NADH + H+ + Thymine → NAD + Dihydrothymine  (cytosol)

22. 5,6-Dihydrothymine amidohydrolase, EC 3.5.2.2
   H2O + Dihydrothymine → H+ + 3-Ureidoisobutyrate  (cytosol)

23. 3-Ureidoisobutyrate amidohydrolase, EC 3.5.1.6
   H2O + 2 H+ + 3-Ureidoisobutyrate → CO2 + NH3 + 3-Aminoisobutanoate  (cytosol)

24. ATP:dTMP phosphotransferase, EC 2.7.4.12, 2.7.4.9
   ATP + dTMP ⇌ ADP + dTDP  (cytosol)

25. 2',3'-Cyclic UMP 3'-nucleotidohydrolase, EC 3.1.4.16
   H2O + 2',3'-Cyclic UMP → 3'-UMP  (cytosol)

26. Uridine 3'-monophosphate phosphohydrolase, EC 3.1.3.6
   H2O + 3'-UMP → Phosphate + H+ + Uridine  (cytosol)

27. ATP:uridine 5'-phosphotransferase, EC 2.7.1.48
   ATP + Uridine → ADP + UMP  (cytosol)

28. ATP:nucleoside-phosphate phosphotransferase, EC 2.7.4.4, 2.7.4.14, 2.7.4.22, 2.7.4.-
   ATP + UMP ⇌ ADP + UDP  (cytosol)

29. Uridine 5'-monophosphate phosphohydrolase, EC 3.1.3.5, 3.1.3.5
   H2O + UMP → Phosphate + H+ + Uridine  (cytosol)

30. UTP:uridine 5'-phosphotransferase, EC 2.7.1.48
   UTP + Uridine → UDP + UMP  (cytosol)

31. Orotidine-5'-phosphate carboxy-lyase, EC 4.1.1.23
   H+ + Orotidylic acid ⇌ CO2 + UMP  (cytosol)

32. GTP:uridine 5'-phosphotransferase, EC 2.7.1.48
   GTP + Uridine → GDP + UMP  (cytosol)

33. ITP:uridine 5'-phosphotransferase, EC 2.7.1.48
   ITP + Uridine → IDP + UMP  (cytosol)

34. dGTP:uridine 5'-phosphotransferase, EC 2.7.1.48
   dGTP + Uridine → UMP + dGDP  (cytosol)

35. dUTP:uridine 5'-phosphotransferase, EC 2.7.1.48
   Uridine + dUTP → UMP + dUDP  (cytosol)

36. 2',3'-Cyclic CMP 3'-nucleotidohydrolase, EC 3.1.4.16
   H2O + 2',3'-Cyclic CMP → 3'-CMP  (cytosol)

37. Cytidine 3'-phosphate phosphohydrolase, EC 3.1.3.6
   H2O + 3'-CMP → Phosphate + H+ + Cytidine  (cytosol)

38. Ribonucleotide reductase: UTP, EC 1.17.4.2
   UTP + trdrd → H2O + dUTP + trdox  (cytosol)

39. dUTP nucleotidohydrolase, EC 3.6.1.19, 3.6.1.23
   H2O + dUTP → PPi + dUMP  (cytosol)

40. 5'-nucleotidase (dUMP), EC 3.1.3.5, 3.1.3.5
   H2O + dUMP → Phosphate + H+ + Deoxyuridine  (cytosol)

41. ATP:deoxyuridine 5'-phosphotransferase, EC 2.7.1.21
   ATP + Deoxyuridine → ADP + dUMP  (cytosol)

42. TRDR, EC 1.6.4.5, 1.8.1.9
   NADP + trdrd → NADPH + H+ + trdox  (cytosol)

43. 2'-Deoxyuridine 5'-diphosphate:oxidized-thioredoxin, EC 1.17.4.1
   UDP + trdrd → H2O + dUDP + trdox  (cytosol)

44. (S)-Dihydroorotate:oxygen oxidoreductase, EC 1.3.3.1, 1.3.99.11
   O2 + S-Dihydroorotate → H2O2 + Orotate  (cytosol)

45. (S)-Dihydroorotate:(acceptor) oxidoreductase, EC 1.3.1.14, 1.3.99.11, 1.3.3.2
   NADH + H+ + Orotate → NAD + S-Dihydroorotate  (cytosol)

46. (S)-Dihydroorotate amidohydrolase, EC 3.5.2.3
   H2O + S-Dihydroorotate ⇌ H+ + N-Carbamoyl-L-aspartate  (cytosol)

47. Orotidine-5'-phosphate:pyrophosphate phosphoribosyltransferase, EC 2.4.2.10
   PRPP + Orotate → PPi + Orotidylic acid  (cytosol)